One subsystem of Path2Models BMID000000141858, a genome-scale metabolic model of Bifidobacterium animalis subsp. lactis CNCM I-2494: 17 reactions and 8 genes.
The model assigns no subsystems; reactions are grouped by the KEGG pathway of their KEGG reaction, so a group may be only a fragment of its pathway. Arrows are two-way because the pipeline did not curate directions.

reaction | equation | compartment | EC | gene rule | PMID
R03898 | H2O + citraconate(2-) <=> D-erythro-3-methylmalate(2-) | intracellular | 4.2.1.35 | BALAC2494_00882 | -
3-Isopropylmalate hydro-lyase | (2R,3S)-3-isopropylmalate(2-) <=> 2-isopropylmaleate(2-) + H2O | intracellular | 4.2.1.33 | BALAC2494_00882 | -
2-Isopropylmalate hydro-lyase | (2S)-2-isopropylmalate(2-) <=> 2-isopropylmaleate(2-) + H2O | intracellular | 4.2.1.33 | BALAC2494_00882 | -
2,3-Dihydroxy-3-methylbutanoate hydro-lyase | 2,3-dihydroxy-3-methylbutanoate <=> H2O + 3-methyl-2-oxobutanoate | intracellular | 4.2.1.9 | BALAC2494_00500 | -
L-Valine:2-oxoglutarate aminotransferase | 3-methyl-2-oxobutanoate + L-glutamate <=> L-valine zwitterion + 2-oxoglutarate | intracellular | 2.6.1.42, 2.6.1.6 | BALAC2494_00183 or BALAC2494_00283 | -
L-Isoleucine:2-oxoglutarate aminotransferase | 2-oxoglutarate + L-isoleucine zwitterion <=> (S)-3-methyl-2-oxovalerate + L-glutamate | intracellular | 2.6.1.42, 2.6.1.67 | BALAC2494_00183 | -
(R)-2,3-Dihydroxy-3-methylpentanoate hydro-lyase | H2O + (S)-3-methyl-2-oxovalerate <=> (2R,3R)-2,3-dihydroxy-3-methylpentanoate | intracellular | 4.2.1.9 | BALAC2494_00500 | -
L-Isoleucine:NAD+ oxidoreductase(deaminating) | H2O + L-isoleucine zwitterion + NAD(+) <=> H(+) + NADH(2-) + NH4(+) + (S)-3-methyl-2-oxovalerate | intracellular | 1.4.1.9 | BALAC2494_00183 | -
L-leucine:NAD+ oxidoreductase (deaminating) | H(+) + NADH(2-) + NH4(+) + 4-methyl-2-oxopentanoate <=> L-leucine zwitterion + H2O + NAD(+) | intracellular | 1.4.1.9 | BALAC2494_00183 | -
L-Leucine:2-oxoglutarate aminotransferase | 4-methyl-2-oxopentanoate + L-glutamate <=> L-leucine zwitterion + 2-oxoglutarate | intracellular | 2.6.1.42, 2.6.1.6, 2.6.1.67 | BALAC2494_00183 | -
L-Valine:NAD+ oxidoreductase(deaminating) | H(+) + NADH(2-) + NH4(+) + 3-methyl-2-oxobutanoate <=> L-valine zwitterion + H2O + NAD(+) | intracellular | 1.4.1.23, 1.4.1.9 | BALAC2494_00183 or BALAC2494_00283 | -
L-Valine:pyruvate aminotransferase | 3-methyl-2-oxobutanoate + L-alanine zwitterion <=> L-valine zwitterion + pyruvate | intracellular | 2.6.1.66 | BALAC2494_00283 or BALAC2494_00183 | -
pyruvate:2-oxobutanoate acetaldehydetransferase (decarboxylating) | H(+) + 2-oxobutanoate + pyruvate <=> (S)-2-hydroxy-2-ethyl-3-oxobutanoate + CO(2) | intracellular | 2.2.1.6, 4.1.3.18 | BALAC2494_01545 or BALAC2494_01546 | -
pyruvate:pyruvate acetaldehydetransferase (decarboxylating) | H(+) + 2 pyruvate <=> CO(2) + 2-acetyllactate | intracellular | 2.2.1.6, 4.1.3.18 | BALAC2494_01545 or BALAC2494_01546 | -
L-threonine ammonia-lyase (2-oxobutanoate-forming) | NH4(+) + 2-oxobutanoate <=> L-threonine zwitterion | intracellular | 4.3.1.19 | BALAC2494_01152 | -
acetyl-CoA:3-methyl-2-oxobutanoate C-acetyltransferase (thioester-hydrolysing, carboxymethyl-forming) | H2O + acetyl-CoA(4-) + 3-methyl-2-oxobutanoate <=> H(+) + CoA + (2S)-2-isopropylmalate(2-) | intracellular | 2.3.3.13, 4.1.3.12 | BALAC2494_00905 | -
(R)-2-Methylmalate hydro-lyase | H2O + citraconate(2-) <=> D-citramalate(2-) | intracellular | 4.2.1.35 | BALAC2494_00882 | -

Genes: BALAC2494_01152, BALAC2494_00183, BALAC2494_00283, BALAC2494_00882, BALAC2494_00905, BALAC2494_00500, BALAC2494_01545, BALAC2494_01546

Subsystem: Valine, leucine and isoleucine biosynthesis